A KEGG organism pathway
Organism: Salmonella enterica subsp. enterica serovar Typhimurium 14028S (Prokaryotes > Bacteria > Enterobacteria > Salmonella)
Genes are placed on KEGG's reference pathway by orthology. The organism may not use every step.

[Reaction sequence 1]
1. 5-Phospho-alpha-D-ribose 1-diphosphate + L-Glutamine => 5-Phosphoribosylamine. 5-Phosphoribosylamine + Diphosphate + L-Glutamate <=> L-Glutamine + 5-Phospho-alpha-D-ribose 1-diphosphate + H2O (R01072, EC 2.4.2.14). Catalysed by amidophosphoribosyltransferase: purF (STM14_2909).
2. 5-Phosphoribosylamine => 5'-Phosphoribosylglycinamide. ATP + 5-Phosphoribosylamine + Glycine <=> ADP + Orthophosphate + 5'-Phosphoribosylglycinamide (R04144, EC 6.3.4.13). Catalysed by phosphoribosylamine---glycine ligase: purD (STM14_5016).
3. 5'-Phosphoribosylglycinamide => 5'-Phosphoribosyl-N-formylglycinamide. 10-Formyltetrahydrofolate + 5'-Phosphoribosylglycinamide <=> Tetrahydrofolate + 5'-Phosphoribosyl-N-formylglycinamide (R04325, EC 2.1.2.2). Catalysed by phosphoribosylglycinamide formyltransferase 1: purN (STM14_3065). Alternatively: Formate + ATP + 5'-Phosphoribosylglycinamide <=> ADP + Orthophosphate + 5'-Phosphoribosyl-N-formylglycinamide (R06974, EC 6.3.1.21). Catalysed by phosphoribosylglycinamide formyltransferase 2: purT (STM14_2288).
4. 5'-Phosphoribosyl-N-formylglycinamide => 2-(Formamido)-N1-(5'-phosphoribosyl)acetamidine. ATP + 5'-Phosphoribosyl-N-formylglycinamide + L-Glutamine + H2O <=> ADP + Orthophosphate + 2-(Formamido)-N1-(5'-phosphoribosyl)acetamidine + L-Glutamate (R04463, EC 6.3.5.3). Catalysed by phosphoribosylformylglycinamidine synthase: purG (STM14_3145).
5. 2-(Formamido)-N1-(5'-phosphoribosyl)acetamidine => Aminoimidazole ribotide. ATP + 2-(Formamido)-N1-(5'-phosphoribosyl)acetamidine <=> ADP + Orthophosphate + Aminoimidazole ribotide (R04208, EC 6.3.3.1). Catalysed by phosphoribosylformylglycinamidine cyclo-ligase: purM (STM14_3064).
6. Aminoimidazole ribotide => 5-Carboxyamino-1-(5-phospho-D-ribosyl)imidazole. ATP + Aminoimidazole ribotide + HCO3- <=> ADP + Orthophosphate + 5-Carboxyamino-1-(5-phospho-D-ribosyl)imidazole (R07404, EC 6.3.4.18). Catalysed by 5-(carboxyamino)imidazole ribonucleotide synthase: purK (STM14_0623).
7. 5-Carboxyamino-1-(5-phospho-D-ribosyl)imidazole <=> 1-(5-Phospho-D-ribosyl)-5-amino-4-imidazolecarboxylate (R07405, EC 5.4.99.18). Catalysed by 5-(carboxyamino)imidazole ribonucleotide mutase: purE (STM14_0624).
8. 1-(5-Phospho-D-ribosyl)-5-amino-4-imidazolecarboxylate <=> 1-(5'-Phosphoribosyl)-5-amino-4-(N-succinocarboxamide)-imidazole. ATP + 1-(5-Phospho-D-ribosyl)-5-amino-4-imidazolecarboxylate + L-Aspartate <=> ADP + Orthophosphate + 1-(5'-Phosphoribosyl)-5-amino-4-(N-succinocarboxamide)-imidazole (R04591, EC 6.3.2.6). Catalysed by phosphoribosylaminoimidazole-succinocarboxamide synthase: purC (STM14_3050).
9. 1-(5'-Phosphoribosyl)-5-amino-4-(N-succinocarboxamide)-imidazole <=> 1-(5'-Phosphoribosyl)-5-amino-4-imidazolecarboxamide. 1-(5'-Phosphoribosyl)-5-amino-4-(N-succinocarboxamide)-imidazole <=> Fumarate + 1-(5'-Phosphoribosyl)-5-amino-4-imidazolecarboxamide (R04559, EC 4.3.2.2). Catalysed by adenylosuccinate lyase: purB (STM14_1410).
10. 1-(5'-Phosphoribosyl)-5-amino-4-imidazolecarboxamide => 1-(5'-Phosphoribosyl)-5-formamido-4-imidazolecarboxamide. 10-Formyltetrahydrofolate + 1-(5'-Phosphoribosyl)-5-amino-4-imidazolecarboxamide <=> Tetrahydrofolate + 1-(5'-Phosphoribosyl)-5-formamido-4-imidazolecarboxamide (R04560, EC 2.1.2.3). Catalysed by phosphoribosylaminoimidazolecarboxamide formyltransferase / IMP cyclohydrolase: purH (STM14_5017).
11. 1-(5'-Phosphoribosyl)-5-formamido-4-imidazolecarboxamide <=> IMP. IMP + H2O <=> 1-(5'-Phosphoribosyl)-5-formamido-4-imidazolecarboxamide (R01127, EC 3.5.4.10). Catalysed by phosphoribosylaminoimidazolecarboxamide formyltransferase / IMP cyclohydrolase: purH.

[Reaction sequence 2]
1. IMP => Xanthosine 5'-phosphate. IMP + NAD+ + H2O <=> Xanthosine 5'-phosphate + NADH + H+ (R01130, EC 1.1.1.205). Catalysed by IMP dehydrogenase: guaB (STM14_3076).
2. Xanthosine 5'-phosphate => GMP. ATP + Xanthosine 5'-phosphate + Ammonia <=> AMP + Diphosphate + GMP (R01230, EC 6.3.5.2). Catalysed by GMP synthase (glutamine-hydrolysing): guaA (STM14_3075), yfeJ (STM14_2995). Alternatively: ATP + Xanthosine 5'-phosphate + L-Glutamine + H2O <=> AMP + Diphosphate + GMP + L-Glutamate (R01231, EC 6.3.5.2). Catalysed by GMP synthase (glutamine-hydrolysing): guaA, yfeJ.
3. GMP <=> GDP. ATP + GMP <=> ADP + GDP (R00332, EC 2.7.4.8). Catalysed by guanylate kinase: gmk (STM14_4505).
4. GDP <=> GTP. ATP + GDP <=> ADP + GTP (R00330, EC 2.7.4.6). Catalysed by nucleoside-diphosphate kinase: ndk (STM14_3098).

[Reaction sequence 3]
1. IMP => N6-(1,2-Dicarboxyethyl)-AMP. GTP + IMP + L-Aspartate <=> GDP + Orthophosphate + N6-(1,2-Dicarboxyethyl)-AMP (R01135, EC 6.3.4.4). Catalysed by adenylosuccinate synthase: purA (STM14_5248).
2. N6-(1,2-Dicarboxyethyl)-AMP => AMP. N6-(1,2-Dicarboxyethyl)-AMP <=> Fumarate + AMP (R01083, EC 4.3.2.2). Catalysed by adenylosuccinate lyase: purB.
3. AMP <=> ADP. ATP + AMP <=> 2 ADP (R00127, EC 2.7.4.3). Catalysed by adenylate kinase: adk (STM14_0574).
4. ADP <=> ATP. ATP + NDP <=> ADP + Nucleoside triphosphate (R00331, EC 2.7.4.6). Catalysed by nucleoside-diphosphate kinase: ndk.

[Reaction sequence 4]
1. ADP => dADP. dADP + Thioredoxin disulfide + H2O <=> Thioredoxin + ADP (R02017, EC 1.17.4.1). Catalysed by ribonucleoside-diphosphate reductase alpha chain: nrdA (STM14_2812), nrdE (STM14_3389); ribonucleoside-diphosphate reductase beta chain: nrdB (STM14_2813), nrdF (STM14_3390).
2. dADP <=> dATP. ATP + dADP <=> ADP + dATP (R01137, EC 2.7.4.6). Catalysed by nucleoside-diphosphate kinase: ndk.
3. New starting compound: GDP => dGDP. dGDP + Thioredoxin disulfide + H2O <=> GDP + Thioredoxin (R02019, EC 1.17.4.1). Catalysed by ribonucleoside-diphosphate reductase alpha chain: nrdA, nrdE; ribonucleoside-diphosphate reductase beta chain: nrdB, nrdF.
4. dGDP <=> dGTP. ATP + dGDP <=> ADP + dGTP (R01857, EC 2.7.4.6). Catalysed by nucleoside-diphosphate kinase: ndk.
5. New starting compound: CDP => dCDP. dCDP + Thioredoxin disulfide + H2O <=> Thioredoxin + CDP (R02024, EC 1.17.4.1). Catalysed by ribonucleoside-diphosphate reductase alpha chain: nrdA, nrdE; ribonucleoside-diphosphate reductase beta chain: nrdB, nrdF.
6. dCDP => dCTP. ATP + dCDP <=> ADP + dCTP (R02326, EC 2.7.4.6). Catalysed by nucleoside-diphosphate kinase: ndk.
7. New starting compound: UDP => dUDP. dUDP + Thioredoxin disulfide + H2O <=> Thioredoxin + UDP (R02018, EC 1.17.4.1). Catalysed by ribonucleoside-diphosphate reductase alpha chain: nrdA, nrdE; ribonucleoside-diphosphate reductase beta chain: nrdB, nrdF.
8. dUDP => dUTP. ATP + dUDP <=> ADP + dUTP (R02331, EC 2.7.4.6). Catalysed by nucleoside-diphosphate kinase: ndk.

[Reaction sequence 5 (genes listed for only part of it)]
1. AMP => IMP. Reaction R00181. No gene is listed for this step.
2. IMP => Inosine. IMP + H2O <=> Inosine + Orthophosphate (R01126, EC 3.1.3.5, 3.1.3.-). Catalysed by 5'-nucleotidase: nagD (STM14_0793); 5'/3'-nucleotidase: surE (STM14_3530); 5'-nucleotidase / UDP-sugar diphosphatase: ushA (STM14_0582); GMP/IMP 5'-nucleotidase: yrfG (STM14_4209).
3. From the substrate of step 1: AMP => Adenosine. AMP + H2O <=> Adenosine + Orthophosphate (R00183, EC 3.1.3.5). Catalysed by 5'-nucleotidase: nagD; 5'/3'-nucleotidase: surE; 5'-nucleotidase / UDP-sugar diphosphatase: ushA.
4. Adenosine => Inosine. Adenosine + H2O <=> Inosine + Ammonia (R01560, EC 3.5.4.4). Catalysed by adenosine deaminase: add (STM14_1763); purine-nucleoside/S-methyl-5'-thioadenosine phosphorylase / adenosine deaminase: yfiH (STM14_3262).
5. Inosine <=> Hypoxanthine. Inosine + Orthophosphate <=> Hypoxanthine + alpha-D-Ribose 1-phosphate (R01863, EC 2.4.2.1). Catalysed by purine-nucleoside phosphorylase: STM14_2977; purine-nucleoside phosphorylase: deoD (STM14_5490); purine-nucleoside/S-methyl-5'-thioadenosine phosphorylase / adenosine deaminase: yfiH; purine/pyrimidine-nucleoside phosphorylase: yaiE (STM14_0462).
6. Hypoxanthine => Xanthine. Reaction R01768 or R01769. No gene is listed for this step.
7. Xanthine => Urate. Reaction R02103 or R02107. No gene is listed for this step.

[Reaction sequence 6 (genes listed for only part of it)]
1. GMP => Guanosine. GMP + H2O <=> Guanosine + Orthophosphate (R01227, EC 3.1.3.5, 3.1.3.-). Catalysed by 5'-nucleotidase: nagD; 5'/3'-nucleotidase: surE; 5'-nucleotidase / UDP-sugar diphosphatase: ushA; GMP/IMP 5'-nucleotidase: yrfG.
2. Guanosine <=> Guanine. Guanosine + Orthophosphate <=> Guanine + alpha-D-Ribose 1-phosphate (R02147, EC 2.4.2.1). Catalysed by purine-nucleoside phosphorylase: STM14_2977; purine-nucleoside phosphorylase: deoD; purine-nucleoside/S-methyl-5'-thioadenosine phosphorylase / adenosine deaminase: yfiH; purine/pyrimidine-nucleoside phosphorylase: yaiE.
3. Guanine => Xanthine. Reaction R01676. No gene is listed for this step.
4. Xanthine => Urate. Reaction R02103 or R02107. No gene is listed for this step.

[Further reactions]
* 5-Hydroxyisourate => 5-Hydroxy-2-oxo-4-ureido-2,5-dihydro-1H-imidazole-5-carboxylate. 5-Hydroxyisourate + H2O <=> 5-Hydroxy-2-oxo-4-ureido-2,5-dihydro-1H-imidazole-5-carboxylate (R06601, EC 3.5.2.17). Catalysed by 5-hydroxyisourate hydrolase: STM14_1243.
* (S)-Allantoin <=> Allantoate. (S)-Allantoin + H2O <=> Allantoate (R02425, EC 3.5.2.5). Catalysed by allantoinase: allB (STM14_0613).
* D-Ribose 5-phosphate => 5-Phospho-alpha-D-ribose 1-diphosphate. ATP + D-Ribose 5-phosphate <=> AMP + 5-Phospho-alpha-D-ribose 1-diphosphate (R01049, EC 2.7.6.1). Catalysed by ribose-phosphate pyrophosphokinase: prsA (STM14_2153).
* 1-(5'-Phosphoribosyl)-5-amino-4-imidazolecarboxamide <=> 5-Amino-4-imidazolecarboxyamide. 1-(5'-Phosphoribosyl)-5-amino-4-imidazolecarboxamide + Diphosphate <=> 5-Amino-4-imidazolecarboxyamide + 5-Phospho-alpha-D-ribose 1-diphosphate (R04378, EC 2.4.2.7). Catalysed by adenine phosphoribosyltransferase: apt (STM14_0568).
* AMP => Adenine. AMP + H2O <=> Adenine + D-Ribose 5-phosphate (R00182, EC 3.2.2.4). Catalysed by AMP nucleosidase: amn (STM14_2495); pyrimidine/purine-5'-nucleotide nucleosidase: ygdH (STM14_3578).
* Hypoxanthine => IMP. IMP + Diphosphate <=> Hypoxanthine + 5-Phospho-alpha-D-ribose 1-diphosphate (R01132, EC 2.4.2.8). Catalysed by hypoxanthine phosphoribosyltransferase: hpt (STM14_0202).
* Adenine <=> Deoxyadenosine. Deoxyadenosine + Orthophosphate <=> Adenine + 2-Deoxy-D-ribose 1-phosphate (R02557, EC 2.4.2.1). Catalysed by purine-nucleoside phosphorylase: STM14_2977; purine-nucleoside phosphorylase: deoD.
* dAMP <=> dADP. ATP + dAMP <=> ADP + dADP (R01547, EC 2.7.4.3). Catalysed by adenylate kinase: adk.
* dAMP <=> Deoxyadenosine. dAMP + H2O <=> Deoxyadenosine + Orthophosphate (R02088, EC 3.1.3.5, 3.1.3.89). Catalysed by 5'-nucleotidase: nagD; 5'/3'-nucleotidase: surE; 5'-nucleotidase: STM14_2477; 5'-deoxynucleotidase: STM14_2875; 5'-nucleotidase / UDP-sugar diphosphatase: ushA.
* Deoxyadenosine => Deoxyinosine. Deoxyadenosine + H2O <=> Deoxyinosine + Ammonia (R02556, EC 3.5.4.4). Catalysed by adenosine deaminase: add.
* Deoxyinosine <=> Hypoxanthine. Deoxyinosine + Orthophosphate <=> Hypoxanthine + 2-Deoxy-D-ribose 1-phosphate (R02748, EC 2.4.2.1). Catalysed by purine-nucleoside phosphorylase: STM14_2977; purine-nucleoside phosphorylase: deoD.
* AMP <=> Adenine. AMP + Diphosphate <=> Adenine + 5-Phospho-alpha-D-ribose 1-diphosphate (R00190, EC 2.4.2.7). Catalysed by adenine phosphoribosyltransferase: apt.
* Inosine <=> IMP. ATP + Inosine <=> ADP + IMP (R01131, EC 2.7.1.73). Catalysed by inosine kinase: gsk (STM14_0578).
* Adenosine <=> Adenine. Adenosine + Orthophosphate <=> Adenine + alpha-D-Ribose 1-phosphate (R01561, EC 2.4.2.1). Catalysed by purine-nucleoside phosphorylase: STM14_2977; purine-nucleoside phosphorylase: deoD; purine-nucleoside/S-methyl-5'-thioadenosine phosphorylase / adenosine deaminase: yfiH; purine/pyrimidine-nucleoside phosphorylase: yaiE.
* Xanthine => Xanthosine 5'-phosphate. Xanthosine 5'-phosphate + Diphosphate <=> Xanthine + 5-Phospho-alpha-D-ribose 1-diphosphate (R02142, EC 2.4.2.22, 2.4.2.8). Catalysed by hypoxanthine phosphoribosyltransferase: hpt; xanthine phosphoribosyltransferase: gpt (STM14_0373).
* Xanthosine 5'-phosphate => Xanthosine. Xanthosine 5'-phosphate + H2O <=> Xanthosine + Orthophosphate (R02719, EC 3.1.3.5). Catalysed by 5'-nucleotidase: nagD; 5'/3'-nucleotidase: surE; 5'-nucleotidase / UDP-sugar diphosphatase: ushA.
* Xanthosine <=> Xanthine. Xanthosine + Orthophosphate <=> Xanthine + alpha-D-Ribose 1-phosphate (R02297, EC 2.4.2.1). Catalysed by purine-nucleoside phosphorylase: STM14_2977; purine-nucleoside phosphorylase: deoD; purine/pyrimidine-nucleoside phosphorylase: yaiE.
* Allantoate => (S)-Ureidoglycine. Allantoate + H2O <=> (S)-Ureidoglycine + Ammonia + CO2 (R02423, EC 3.5.3.9). Catalysed by allantoate deiminase: allC (STM14_0617).
* (S)-Ureidoglycine => (S)-Ureidoglycolate. (S)-Ureidoglycine + H2O <=> (S)-Ureidoglycolate + Ammonia (R05554, EC 3.5.3.26). Catalysed by (S)-ureidoglycine aminohydrolase: ylbA (STM14_0616).
* (S)-Ureidoglycolate <=> Urea + Glyoxylate. (S)-Ureidoglycolate <=> Glyoxylate + Urea (R00776, EC 4.3.2.3). Catalysed by ureidoglycolate lyase: allA (STM14_0605).
* (S)-Ureidoglycolate => Oxalureate. (S)-Ureidoglycolate + NAD+ <=> Oxalureate + NADH + H+ (R02935, EC 1.1.1.350). Catalysed by ureidoglycolate dehydrogenase (NAD+): allD (STM14_0618).
* Carbamoyl phosphate => HCO3- + Ammonia. ATP + Ammonia + HCO3- <=> ADP + Carbamoyl phosphate + H2O (R00150, EC 2.7.2.2). Catalysed by carbamate kinase: arcC (STM14_0622), STM14_5360.
* (S)-Ureidoglycolate => Oxalureate. (S)-Ureidoglycolate + NADP+ <=> Oxalureate + NADPH + H+ (R02936, EC 1.1.1.154). Catalysed by ureidoglycolate dehydrogenase (NAD+): allD.
* P1,P4-Bis(5'-adenosyl)tetraphosphate => ADP. P1,P4-Bis(5'-adenosyl)tetraphosphate + H2O <=> 2 ADP (R00125, EC 3.6.1.41). Catalysed by bis(5'-nucleosyl)-tetraphosphatase (symmetrical): apaH (STM14_0107).
* ATP => AMP. ATP + H2O <=> AMP + Diphosphate (R00087, EC 3.6.1.9). Catalysed by nucleoside triphosphate diphosphatase: mazG (STM14_3559).
* ATP => 3',5'-Cyclic AMP. ATP <=> 3',5'-Cyclic AMP + Diphosphate (R00089, EC 4.6.1.1). Catalysed by adenylate cyclase, class 1: cyaA (STM14_4739).
* 3',5'-Cyclic AMP => AMP. 3',5'-Cyclic AMP + H2O <=> AMP (R00191, EC 3.1.4.53). Catalysed by 3',5'-cyclic-AMP phosphodiesterase: icc (STM14_3856).
* ATP => dATP. ATP + Formate <=> dATP + CO2 + H2O (R11634, EC 1.1.98.6). Catalysed by ribonucleoside-triphosphate reductase (formate): nrdD (STM14_5343).
* GMP => IMP. IMP + Ammonia + NADP+ <=> GMP + NADPH + H+ (R01134, EC 1.7.1.7). Catalysed by GMP reductase: guaC (STM14_0169).
* GMP <=> Guanosine. ATP + Guanosine <=> ADP + GMP (R01228, EC 2.7.1.73). Catalysed by inosine kinase: gsk.
* Guanine => GMP. GMP + Diphosphate <=> Guanine + 5-Phospho-alpha-D-ribose 1-diphosphate (R01229, EC 2.4.2.22, 2.4.2.8). Catalysed by hypoxanthine phosphoribosyltransferase: hpt; xanthine phosphoribosyltransferase: gpt.
* dGTP => dGMP. dGTP + H2O <=> dGMP + Diphosphate (R01855, EC 3.6.1.-). Catalysed by XTP/dITP diphosphohydrolase: yggV (STM14_3747).
* dGMP <=> Deoxyguanosine. dGMP + H2O <=> Deoxyguanosine + Orthophosphate (R01968, EC 3.1.3.5, 3.1.3.89). Catalysed by 5'-nucleotidase: nagD; 5'/3'-nucleotidase: surE; 5'-nucleotidase: STM14_2477; 5'-deoxynucleotidase: STM14_2875; 5'-nucleotidase / UDP-sugar diphosphatase: ushA.
* dGMP <=> dGDP. ATP + dGMP <=> ADP + dGDP (R02090, EC 2.7.4.8). Catalysed by guanylate kinase: gmk.
* N6-Succino-2-amino-2'-deoxyadenylate => dZMP. N6-Succino-2-amino-2'-deoxyadenylate <=> dZMP + Fumarate (R12851, EC 4.3.2.2). Catalysed by adenylosuccinate lyase: purB.
* dZMP => dZDP. dZMP + ATP <=> dZDP + ADP (R12852, EC 2.7.4.8). Catalysed by guanylate kinase: gmk.
* dZDP => dZTP. dZDP + ATP <=> dZTP + ADP (R12853, EC 2.7.4.6). Catalysed by nucleoside-diphosphate kinase: ndk.
* Deoxyguanosine <=> Guanine. Deoxyguanosine + Orthophosphate <=> Guanine + 2-Deoxy-D-ribose 1-phosphate (R01969, EC 2.4.2.1). Catalysed by purine-nucleoside phosphorylase: STM14_2977; purine-nucleoside phosphorylase: deoD.
* dGTP => Deoxyguanosine. dGTP + H2O <=> Deoxyguanosine + Triphosphate (R01856, EC 3.1.5.1). Catalysed by dGTPase: dgt (STM14_0248).
* GTP => GMP. GTP + H2O <=> GMP + Diphosphate (R00426, EC 3.6.1.9). Catalysed by nucleoside triphosphate diphosphatase: mazG.
* GTP => Guanosine 3'-diphosphate 5'-triphosphate. ATP + GTP <=> AMP + Guanosine 3'-diphosphate 5'-triphosphate (R00429, EC 2.7.6.5). Catalysed by GTP pyrophosphokinase: relA (STM14_3564); GTP diphosphokinase / guanosine-3',5'-bis(diphosphate) 3'-diphosphatase: spoT (STM14_4507).
* Guanosine 3'-diphosphate 5'-triphosphate <=> Guanosine 3',5'-bis(diphosphate). Guanosine 3'-diphosphate 5'-triphosphate + H2O <=> Guanosine 3',5'-bis(diphosphate) + Orthophosphate (R03409, EC 3.6.1.11, 3.6.1.40). Catalysed by exopolyphosphatase / guanosine-5'-triphosphate,3'-diphosphate pyrophosphatase: ppx (STM14_3067), gppA (STM14_4711).
* Guanosine 3',5'-bis(diphosphate) <=> GDP. Guanosine 3',5'-bis(diphosphate) + H2O <=> GDP + Diphosphate (R00336, EC 3.1.7.2). Catalysed by GTP diphosphokinase / guanosine-3',5'-bis(diphosphate) 3'-diphosphatase: spoT.
* GTP => 3',5'-Cyclic GMP. GTP <=> 3',5'-Cyclic GMP + Diphosphate (R00434, EC 4.6.1.1). Catalysed by adenylate cyclase, class 1: cyaA.
* GTP => dGTP. GTP + Formate <=> dGTP + CO2 + H2O (R11633, EC 1.1.98.6). Catalysed by ribonucleoside-triphosphate reductase (formate): nrdD.
* ITP => IDP. ITP + H2O <=> IDP + Orthophosphate (R00719, EC 3.6.1.73). Catalysed by inosine/xanthosine triphosphatase: yjjX (STM14_5505).
* IDP <=> ITP. ATP + IDP <=> ADP + ITP (R00722, EC 2.7.4.6). Catalysed by nucleoside-diphosphate kinase: ndk.
* ITP => IMP. ITP + H2O <=> IMP + Diphosphate (R00720, EC 3.6.1.66). Catalysed by XTP/dITP diphosphohydrolase: yggV; nucleoside triphosphate diphosphatase: mazG.
* ADP-ribose => D-Ribose 5-phosphate. ADP-ribose + H2O <=> AMP + D-Ribose 5-phosphate (R01054, EC 3.6.1.13, 3.6.1.-). Catalysed by ADP-ribose diphosphatase: nudF (STM14_3858); ADP compounds hydrolase: nudE (STM14_4206).
* alpha-D-Ribose 1-phosphate <=> D-Ribose 5-phosphate (R01057, EC 5.4.2.2, 5.4.2.7). Catalysed by phosphoglucomutase: pgm (STM14_0815); phosphopentomutase: deoB (STM14_5489).
* XTP => Xanthosine 5'-phosphate. XTP + H2O <=> Xanthosine 5'-phosphate + Diphosphate (R02720, EC 3.6.1.66). Catalysed by XTP/dITP diphosphohydrolase: yggV.
* dIDP <=> dITP. ATP + dIDP <=> ADP + dITP (R03530, EC 2.7.4.6). Catalysed by nucleoside-diphosphate kinase: ndk.
* dITP => 2'-Deoxyinosine 5'-phosphate. dITP + H2O <=> 2'-Deoxyinosine 5'-phosphate + Diphosphate (R03531, EC 3.6.1.66). Catalysed by XTP/dITP diphosphohydrolase: yggV.
* 2',3'-Cyclic AMP => 3'-AMP. 2',3'-Cyclic AMP + H2O <=> 3'-AMP (R03537, EC 3.1.4.16). Catalysed by 2',3'-cyclic-nucleotide 2'-phosphodiesterase / 3'-nucleotidase: cpdB (STM14_5287).
* 3'-AMP => Adenosine. 3'-AMP + H2O <=> Adenosine + Orthophosphate (R01562, EC 3.1.3.6). Catalysed by 2',3'-cyclic-nucleotide 2'-phosphodiesterase / 3'-nucleotidase: cpdB; 5'/3'-nucleotidase: surE.
* 2',3'-Cyclic GMP => Guanosine 3'-phosphate. 2',3'-Cyclic GMP + H2O <=> Guanosine 3'-phosphate (R05135, EC 3.1.4.16). Catalysed by 2',3'-cyclic-nucleotide 2'-phosphodiesterase / 3'-nucleotidase: cpdB.
* Guanosine 3'-phosphate => Guanosine. Guanosine 3'-phosphate + H2O <=> Guanosine + Orthophosphate (R02148, EC 3.1.3.6). Catalysed by 2',3'-cyclic-nucleotide 2'-phosphodiesterase / 3'-nucleotidase: cpdB; 5'/3'-nucleotidase: surE.
* Sulfate => Adenylyl sulfate. ATP + Sulfate <=> Diphosphate + Adenylyl sulfate (R00529, EC 2.7.7.4). Catalysed by sulfate adenylyltransferase subunit 1: cysN (STM14_3538); sulfate adenylyltransferase subunit 2: cysD (STM14_3539).
* Adenylyl sulfate => 3'-Phosphoadenylyl sulfate. ATP + Adenylyl sulfate <=> ADP + 3'-Phosphoadenylyl sulfate (R00509, EC 2.7.1.25). Catalysed by adenylylsulfate kinase: cysC (STM14_3537).

Name of this pathway: Purine metabolism - Salmonella enterica subsp. enterica serovar Typhimurium 14028S
KEGG pathway seo00230
Class: Metabolism > Nucleotide metabolism

[Modules complete in this genome]
* De novo purine biosynthesis, PRPP + glutamine => IMP (M00048)
* Adenine ribonucleotide biosynthesis, IMP => ADP,ATP (M00049)
* Guanine ribonucleotide biosynthesis, IMP => GDP,GTP (M00050)
* Deoxyribonucleotide biosynthesis, ADP/GDP/CDP/UDP => dATP/dGTP/dCTP/dUTP (M00053)
* PRPP biosynthesis, ribose-5P => PRPP (M00005)
